EMBL GEMs Mesoflavibacter zeaxanthinifaciens DSM 18436: Nucleotides and nucleic acids
Organism: Mesoflavibacter zeaxanthinifaciens DSM 18436
3 reactions and 3 genes.
The model file names no subsystems; reactions are grouped by the subsystem or pathway that their identifiers have in BiGG, VMH, KEGG or MetaCyc, so a group may be only a fragment of its pathway.

- ATP + Deoxycytidine -> ADP + DCMP + H+ in the cytosol. Deoxycytidine kinase (EC 2.7.1.145, 2.7.1.213, 2.7.1.74), encoded by WP_027880514.1.
- ATP + Deoxyinosine -> ADP + DIMP in the cytosol. Deoxyinosine kinase, encoded by WP_027880490.1.
- ATP + 2-(Formamido)-N1-(5-phospho-D-ribosyl)acetamidine -> ADP + 5-amino-1-(5-phospho-D-ribosyl)imidazole + H+ + Phosphate in the cytosol. Phosphoribosylaminoimidazole synthetase (EC 6.3.3.1), encoded by WP_027880734.1.